Metabolic pathways - Gordonia amarae (part 5 of 9)
KEGG pathway gam01100
Organism: Gordonia amarae (Prokaryotes > Bacteria > Actinomycetota > Gordonia)
The steps and any description are KEGG's general ones. This genome's genes are matched to them by orthology.
Only part of this genome's gene assignments is listed here.

## Thiamine biosynthesis, prokaryotes, AIR (+ DXP/glycine) => TMP/TPP (module M00895, partly present)
1. Sulfur-carrier protein <=> Adenylyl-[sulfur-carrier protein]. Reaction R07459.
2. Adenylyl-[sulfur-carrier protein] <=> Thiocarboxy-[sulfur-carrier protein]. Reaction R07461.
3. New starting compound: Glycine <=> Iminoglycine. Glycine + Oxygen <=> Iminoglycine + Hydrogen peroxide (R07463, EC 1.4.3.19). Catalysed by glycine oxidase: GII34_20515.
4. 1-Deoxy-D-xylulose 5-phosphate + Iminoglycine + Thiocarboxy-[sulfur-carrier protein] <=> 2-[(2R,5Z)-2-Carboxy-4-methylthiazol-5(2H)-ylidene]ethyl phosphate. 1-Deoxy-D-xylulose 5-phosphate + Iminoglycine + Thiocarboxy-[sulfur-carrier protein] <=> 2-[(2R,5Z)-2-Carboxy-4-methylthiazol-5(2H)-ylidene]ethyl phosphate + Sulfur-carrier protein + 2 H2O (R10247, EC 2.8.1.10). Catalysed by thiazole synthase: thiG (GII34_20505).
5. 2-[(2R,5Z)-2-Carboxy-4-methylthiazol-5(2H)-ylidene]ethyl phosphate <=> 2-(2-Carboxy-4-methylthiazol-5-yl)ethyl phosphate. Reaction R09977.
6. New starting compound: Aminoimidazole ribotide <=> 4-Amino-2-methyl-5-(phosphooxymethyl)pyrimidine. Aminoimidazole ribotide + S-Adenosyl-L-methionine <=> 4-Amino-2-methyl-5-(phosphooxymethyl)pyrimidine + 5'-Deoxyadenosine + L-Methionine + Formate + CO (R03472, EC 4.1.99.17). Catalysed by phosphomethylpyrimidine synthase: thiC (GII34_03130).
7. 4-Amino-2-methyl-5-(phosphooxymethyl)pyrimidine <=> 4-Amino-5-hydroxymethyl-2-methylpyrimidine diphosphate. ATP + 4-Amino-2-methyl-5-(phosphooxymethyl)pyrimidine <=> ADP + 4-Amino-5-hydroxymethyl-2-methylpyrimidine diphosphate (R04509, EC 2.7.4.7). Catalysed by hydroxymethylpyrimidine/phosphomethylpyrimidine kinase: thiD (GII34_03125).
8. 4-Amino-5-hydroxymethyl-2-methylpyrimidine diphosphate + 2-(2-Carboxy-4-methylthiazol-5-yl)ethyl phosphate <=> Thiamin monophosphate. 4-Amino-5-hydroxymethyl-2-methylpyrimidine diphosphate + 2-(2-Carboxy-4-methylthiazol-5-yl)ethyl phosphate <=> Thiamin monophosphate + Diphosphate + CO2 (R10712, EC 2.5.1.3). Catalysed by thiamine-phosphate pyrophosphorylase: GII34_20525.
9. Thiamin monophosphate <=> Thiamin diphosphate. ATP + Thiamin monophosphate <=> ADP + Thiamin diphosphate (R00617, EC 2.7.4.16). Catalysed by thiamine-monophosphate kinase: GII34_15410.

## Glyoxylate cycle (module M00012, partly present)
1. Acetyl-CoA + Oxaloacetate <=> Citrate. Reaction R00351 (GII34_05455, GII34_05460, GII34_05935, GII34_05965, GII34_08060), as in step 1 of module M00009.
2. Citrate <=> cis-Aconitate. Reaction R01325 (acnA), as in step 2 of module M00009.
3. cis-Aconitate <=> Isocitrate. Reaction R01900 (acnA), as in step 2 of module M00009.
4. Isocitrate <=> Glyoxylate. Isocitrate <=> Succinate + Glyoxylate (R00479, EC 4.1.3.1). Catalysed by isocitrate/methylisocitrate lyase: aceA.
5. Acetyl-CoA + Glyoxylate <=> (S)-Malate. (S)-Malate + CoA <=> Acetyl-CoA + H2O + Glyoxylate (R00472, EC 2.3.3.9). Catalysed by malate synthase: GII34_13115.
6. (S)-Malate <=> Oxaloacetate. Reaction R00342.

## Trans-cinnamate degradation, trans-cinnamate => acetyl-CoA (module M00545, partly present)
1. trans-Cinnamate <=> cis-3-(3-Carboxyethenyl)-3,5-cyclohexadiene-1,2-diol. trans-Cinnamate + Oxygen + NADH + H+ <=> cis-3-(3-Carboxyethenyl)-3,5-cyclohexadiene-1,2-diol + NAD+ (R06783, EC 1.14.12.19). Catalysed by 3-phenylpropionate/trans-cinnamate dioxygenase ferredoxin reductase component: GII34_06990.
2. cis-3-(3-Carboxyethenyl)-3,5-cyclohexadiene-1,2-diol <=> trans-2,3-Dihydroxycinnamate. Reaction R06785.
3. From the substrate of step 1: trans-Cinnamate <=> trans-3-Hydroxycinnamate. Reaction R06781.
4. trans-3-Hydroxycinnamate <=> trans-2,3-Dihydroxycinnamate. trans-3-Hydroxycinnamate + Oxygen + NADH + H+ <=> trans-2,3-Dihydroxycinnamate + H2O + NAD+ (R06787, EC 1.14.13.127). Catalysed by 3-(3-hydroxy-phenyl)propionate hydroxylase: GII34_11020, GII34_16490.
5. trans-2,3-Dihydroxycinnamate <=> 2-Hydroxy-6-ketononatrienedioate. Reaction R06788.
6. 2-Hydroxy-6-ketononatrienedioate <=> 2-Hydroxy-2,4-pentadienoate. Reaction R06789.
7. 2-Hydroxy-2,4-pentadienoate <=> 4-Hydroxy-2-oxopentanoate. 2-Hydroxy-2,4-pentadienoate + H2O <=> 4-Hydroxy-2-oxopentanoate (R02601, EC 4.2.1.80). Catalysed by 2-keto-4-pentenoate hydratase: GII34_11015, GII34_19585.
8. 4-Hydroxy-2-oxopentanoate <=> Acetaldehyde. Acetaldehyde + Pyruvate <=> 4-Hydroxy-2-oxopentanoate (R00750, EC 4.1.3.39). Catalysed by 4-hydroxy 2-oxovalerate aldolase: dmpG (GII34_11005), dmpG (GII34_19575).
9. Acetaldehyde <=> Acetyl-CoA. Acetaldehyde + CoA + NAD+ <=> Acetyl-CoA + NADH + H+ (R00228, EC 1.2.1.10). Catalysed by acetaldehyde dehydrogenase: GII34_11010, GII34_19580.

## Trehalose biosynthesis, D-glucose-1P => trehalose (module M00565, partly present)
1. D-Glucose 1-phosphate <=> ADP-glucose. Reaction R00948 (glgC), as in step 3 of module M00854.
2. ADP-glucose <=> Amylose. Reaction R02421.
3. Amylose <=> Starch. Reaction R02110 (glgB, GII34_15815), as in step 5 of module M00854.
4. Starch <=> Maltodextrin. Starch + n H2O <=> (n+1) Maltodextrin (R11261, EC 3.2.1.68). Catalysed by isoamylase: glgX (GII34_14145).
5. Maltodextrin <=> 1-alpha-D-[(1->4)-alpha-D-Glucosyl](n-1)-alpha-D-glucopyranoside (R01824, EC 5.4.99.15). Catalysed by (1->4)-alpha-D-glucan 1-alpha-D-glucosylmutase: treY (GII34_14150).
6. 1-alpha-D-[(1->4)-alpha-D-Glucosyl](n-1)-alpha-D-glucopyranoside <=> alpha,alpha-Trehalose. 1-alpha-D-[(1->4)-alpha-D-Glucosyl](n-1)-alpha-D-glucopyranoside + H2O <=> alpha,alpha-Trehalose + Maltodextrin (R11256, EC 3.2.1.141). Catalysed by maltooligosyltrehalose trehalohydrolase: treZ (GII34_14165).

## Pyrimidine degradation, uracil => beta-alanine, thymine => 3-aminoisobutanoate (module M00046, partly present)
1. Uracil <=> 5,6-Dihydrouracil. Reaction R00978 or R00977.
2. 5,6-Dihydrouracil <=> 3-Ureidopropionate. 5,6-Dihydrouracil + H2O <=> 3-Ureidopropionate (R02269, EC 3.5.2.2). Catalysed by dihydropyrimidinase: hydA (GII34_00715).
3. 3-Ureidopropionate <=> beta-Alanine. 3-Ureidopropionate + H2O <=> beta-Alanine + CO2 + Ammonia (R00905, EC 3.5.1.6). Catalysed by beta-ureidopropionase / N-carbamoyl-L-amino-acid hydrolase: GII34_00745.
4. New starting compound: Thymine <=> (R)-5,6-Dihydrothymine. Reaction R01415 or R11026.
5. (R)-5,6-Dihydrothymine <=> (R)-3-Ureidoisobutyrate. (R)-5,6-Dihydrothymine + H2O <=> (R)-3-Ureidoisobutyrate (R03055, EC 3.5.2.2). Catalysed by dihydropyrimidinase: hydA.
6. (R)-3-Ureidoisobutyrate <=> (R)-3-Amino-2-methylpropanoate. (R)-3-Ureidoisobutyrate + H2O <=> (R)-3-Amino-2-methylpropanoate + CO2 + Ammonia (R04666, EC 3.5.1.6). Catalysed by beta-ureidopropionase / N-carbamoyl-L-amino-acid hydrolase: GII34_00745.

## Pantothenate biosynthesis, valine/L-aspartate => pantothenate (module M00119, partly present)
1. L-Valine <=> 3-Methyl-2-oxobutanoic acid. Reaction R01214 (GII34_14595), as in step 5 of module M00019.
2. 3-Methyl-2-oxobutanoic acid <=> 2-Dehydropantoate. 5,10-Methylenetetrahydrofolate + 3-Methyl-2-oxobutanoic acid + H2O <=> Tetrahydrofolate + 2-Dehydropantoate (R01226, EC 2.1.2.11). Catalysed by 3-methyl-2-oxobutanoate hydroxymethyltransferase: panB (GII34_14680).
3. 2-Dehydropantoate <=> (R)-Pantoate. Reaction R02472.
4. New starting compound: L-Aspartate <=> beta-Alanine. L-Aspartate <=> beta-Alanine + CO2 (R00489, EC 4.1.1.11, 4.1.1.15). Catalysed by aspartate 1-decarboxylase: GII34_19025; glutamate decarboxylase: GII34_11905.
5. (R)-Pantoate + beta-Alanine <=> Pantothenate. ATP + (R)-Pantoate + beta-Alanine <=> AMP + Diphosphate + Pantothenate (R02473, EC 6.3.2.1). Catalysed by pantoate--beta-alanine ligase: GII34_19030.

## Assimilatory sulfate reduction, sulfate => H2S (module M00176, partly present)
1. Sulfate <=> Adenylyl sulfate. ATP + Sulfate <=> Diphosphate + Adenylyl sulfate (R00529, EC 2.7.7.4). Catalysed by bifunctional enzyme CysN/CysC: cysC (GII34_06850), cysC (GII34_21105), cysC (GII34_22155); sulfate adenylyltransferase subunit 1: GII34_15155; sulfate adenylyltransferase subunit 2: cysD (GII34_06845), cysD (GII34_15150), cysD (GII34_21100), cysD (GII34_22150).
2. Adenylyl sulfate <=> 3'-Phosphoadenylyl sulfate. ATP + Adenylyl sulfate <=> ADP + 3'-Phosphoadenylyl sulfate (R00509, EC 2.7.1.25). Catalysed by adenylylsulfate kinase: cysC (GII34_18730); bifunctional enzyme CysN/CysC: cysC.
3. 3'-Phosphoadenylyl sulfate <=> Sulfite. Thioredoxin + 3'-Phosphoadenylyl sulfate <=> Thioredoxin disulfide + Sulfite + Adenosine 3',5'-bisphosphate (R02021, EC 1.8.4.8). Catalysed by phosphoadenosine phosphosulfate reductase: GII34_15145.
4. Sulfite <=> Hydrogen sulfide. Hydrogen sulfide + 3 NADP+ + 3 H2O <=> Sulfite + 3 NADPH + 3 H+ (R00858, EC 1.8.1.2). Catalysed by sulfite reductase (NADPH) flavoprotein alpha-component: GII34_08560, GII34_18375.

## Molybdenum cofactor biosynthesis, GTP => molybdenum cofactor (module M00880, partly present)
1. GTP <=> (8S)-3',8-Cyclo-7,8-dihydroguanosine 5'-triphosphate. GTP + S-Adenosyl-L-methionine + Reduced acceptor <=> (8S)-3',8-Cyclo-7,8-dihydroguanosine 5'-triphosphate + 5'-Deoxyadenosine + L-Methionine + Acceptor (R09394, EC 4.1.99.22). Catalysed by GTP 3',8-cyclase: moaA (GII34_05840).
2. (8S)-3',8-Cyclo-7,8-dihydroguanosine 5'-triphosphate <=> Precursor Z. (8S)-3',8-Cyclo-7,8-dihydroguanosine 5'-triphosphate + H2O <=> Precursor Z + Diphosphate (R11372, EC 4.6.1.17). Catalysed by cyclic pyranopterin monophosphate synthase: moaC (GII34_05815).
3. Precursor Z <=> Molybdopterin. Precursor Z + 2 Thiocarboxy-[sulfur-carrier protein] <=> Molybdopterin + 2 Sulfur-carrier protein (R09395, EC 2.8.1.12). Catalysed by molybdopterin synthase catalytic subunit: GII34_05825.
4. Molybdopterin <=> Adenylated molybdopterin. Reaction R09726.
5. Adenylated molybdopterin <=> Molybdoenzyme molybdenum cofactor. Adenylated molybdopterin + Molybdate <=> Molybdoenzyme molybdenum cofactor + AMP + H2O (R09735, EC 2.10.1.1). Catalysed by molybdopterin molybdotransferase: GII34_06305, GII34_20905.

## Proline metabolism (module M00972, partly present)
1. L-Ornithine <=> L-Glutamate 5-semialdehyde. L-Ornithine + 2-Oxoglutarate <=> L-Glutamate 5-semialdehyde + L-Glutamate (R00667, EC 2.6.1.13). Catalysed by ornithine--oxo-acid transaminase: rocD (GII34_07100).
2. L-Glutamate 5-semialdehyde <=> (S)-1-Pyrroline-5-carboxylate. L-Glutamate 5-semialdehyde <=> (S)-1-Pyrroline-5-carboxylate + H2O (R03314). Non-enzymatic.
3. (S)-1-Pyrroline-5-carboxylate <=> L-Proline. L-Proline + NAD+ <=> (S)-1-Pyrroline-5-carboxylate + NADH + H+ (R01248, EC 1.5.1.2). Catalysed by pyrroline-5-carboxylate reductase: proC. Alternatively: Reaction R01251 (proC), as in step 4 of module M00015.
4. L-Proline <=> (S)-1-Pyrroline-5-carboxylate. Reaction R01253 (GII34_21765), as in step 1 of module M00970.

## Adenine ribonucleotide degradation, AMP => Urate (module M00958, partly present)
1. AMP <=> IMP. Reaction R00181.
2. IMP <=> Inosine. IMP + H2O <=> Inosine + Orthophosphate (R01126, EC 3.1.3.5). Catalysed by 5'-nucleotidase: GII34_01165; 5'/3'-nucleotidase: GII34_03720, GII34_07450.
3. From the substrate of step 1: AMP <=> Adenosine. AMP + H2O <=> Adenosine + Orthophosphate (R00183, EC 3.1.3.5). Catalysed by 5'-nucleotidase: GII34_01165; 5'/3'-nucleotidase: GII34_03720, GII34_07450.
4. Adenosine <=> Inosine. Adenosine + H2O <=> Inosine + Ammonia (R01560, EC 3.5.4.4). Catalysed by adenosine deaminase: GII34_07890; purine-nucleoside/S-methyl-5'-thioadenosine phosphorylase / adenosine deaminase: pgeF (GII34_14290).
5. Inosine <=> Hypoxanthine. Inosine + Orthophosphate <=> Hypoxanthine + alpha-D-Ribose 1-phosphate (R01863, EC 2.4.2.1). Catalysed by purine-nucleoside phosphorylase: deoD (GII34_11565); purine-nucleoside/S-methyl-5'-thioadenosine phosphorylase / adenosine deaminase: pgeF.
6. Hypoxanthine <=> Xanthine. Reaction R01768 or R01769.
7. Xanthine <=> Urate. Reaction R02103 or R02107.

## Phenylalanine biosynthesis, chorismate => phenylpyruvate => phenylalanine (module M00024, partly present)
1. Chorismate <=> Prephenate (R01715, EC 5.4.99.5). Catalysed by chorismate mutase: GII34_06135.
2. Prephenate <=> Phenylpyruvate. Prephenate <=> Phenylpyruvate + H2O + CO2 (R01373, EC 4.2.1.51). Catalysed by prephenate dehydratase: pheA (GII34_22835).
3. Phenylpyruvate <=> L-Phenylalanine. L-Phenylalanine + 2-Oxoglutarate <=> Phenylpyruvate + L-Glutamate (R00694, EC 2.6.1.9). Catalysed by histidinol-phosphate aminotransferase: GII34_14025, GII34_14800, hisC.

## Tyrosine biosynthesis, chorismate => HPP => tyrosine (module M00025, partly present)
1. Chorismate <=> Prephenate. Reaction R01715 (GII34_06135), as in step 1 of module M00024.
2. Prephenate <=> 3-(4-Hydroxyphenyl)pyruvate. Prephenate + NAD+ <=> 3-(4-Hydroxyphenyl)pyruvate + CO2 + NADH + H+ (R01728, EC 1.3.1.12). Catalysed by prephenate dehydrogenase: GII34_21655.
3. 3-(4-Hydroxyphenyl)pyruvate <=> L-Tyrosine. L-Tyrosine + 2-Oxoglutarate <=> 3-(4-Hydroxyphenyl)pyruvate + L-Glutamate (R00734, EC 2.6.1.9). Catalysed by histidinol-phosphate aminotransferase: GII34_14025, GII34_14800, hisC.

## C10-C20 isoprenoid biosynthesis, bacteria (module M00364, partly present)
1. Dimethylallyl diphosphate + Isopentenyl diphosphate <=> Geranyl diphosphate. Dimethylallyl diphosphate + Isopentenyl diphosphate <=> Diphosphate + Geranyl diphosphate (R01658, EC 2.5.1.1). Catalysed by geranylgeranyl diphosphate synthase, type I: GII34_14395.
2. Geranyl diphosphate + Isopentenyl diphosphate <=> trans,trans-Farnesyl diphosphate. Geranyl diphosphate + Isopentenyl diphosphate <=> Diphosphate + trans,trans-Farnesyl diphosphate (R02003, EC 2.5.1.10). Catalysed by geranylgeranyl diphosphate synthase, type I: GII34_14395.
3. trans,trans-Farnesyl diphosphate + Isopentenyl diphosphate <=> Geranylgeranyl diphosphate. trans,trans-Farnesyl diphosphate + Isopentenyl diphosphate <=> Diphosphate + Geranylgeranyl diphosphate (R02061, EC 2.5.1.29). Catalysed by geranylgeranyl diphosphate synthase, type I: GII34_14395.

## Pyrimidine ribonucleotide biosynthesis, UMP => UDP/UTP,CDP/CTP (module M00052, partly present)
1. UMP <=> UDP. ATP + UMP <=> ADP + UDP (R00158, EC 2.7.4.22). Catalysed by uridylate kinase: GII34_09675.
2. UDP <=> UTP. ATP + UDP <=> ADP + UTP (R00156, EC 2.7.4.6). Catalysed by nucleoside-diphosphate kinase: GII34_09425.
3. UTP <=> CTP. Reaction R00571 or R00573.
4. CTP <=> CDP. ATP + CDP <=> ADP + CTP (R00570, EC 2.7.4.6). Catalysed by nucleoside-diphosphate kinase: GII34_09425.

## C1-unit interconversion, prokaryotes (module M00140, partly present)
1. Tetrahydrofolate <=> 5,10-Methylenetetrahydrofolate. Reaction R00945 (GII34_07170), as in step 4 of module M00975.
2. 5,10-Methylenetetrahydrofolate <=> 5,10-Methenyltetrahydrofolate. 5,10-Methylenetetrahydrofolate + NADP+ <=> 5,10-Methenyltetrahydrofolate + NADPH (R01220, EC 1.5.1.5). Catalysed by methylenetetrahydrofolate dehydrogenase (NADP+) / methenyltetrahydrofolate cyclohydrolase: GII34_07800.
3. 5,10-Methenyltetrahydrofolate <=> 10-Formyltetrahydrofolate. 5,10-Methenyltetrahydrofolate + H2O <=> 10-Formyltetrahydrofolate + H+ (R01655, EC 3.5.4.9). Catalysed by methylenetetrahydrofolate dehydrogenase (NADP+) / methenyltetrahydrofolate cyclohydrolase: GII34_07800.
4. 10-Formyltetrahydrofolate <=> Tetrahydrofolate. Reaction R00943.

## Isoleucine biosynthesis, pyruvate => 2-oxobutanoate (module M00535, partly present)
1. Pyruvate <=> (R)-2-Methylmalate. Reaction R07399.
2. (R)-2-Methylmalate <=> 2-Methylmaleate. (R)-2-Methylmalate <=> 2-Methylmaleate + H2O (R03896, EC 4.2.1.35). Catalysed by 3-isopropylmalate/(R)-2-methylmalate dehydratase large subunit: leuC; 3-isopropylmalate/(R)-2-methylmalate dehydratase small subunit: leuD.
3. 2-Methylmaleate <=> D-erythro-3-Methylmalate. 2-Methylmaleate + H2O <=> D-erythro-3-Methylmalate (R03898, EC 4.2.1.35). Catalysed by 3-isopropylmalate/(R)-2-methylmalate dehydratase large subunit: leuC; 3-isopropylmalate/(R)-2-methylmalate dehydratase small subunit: leuD.
4. D-erythro-3-Methylmalate <=> 2-Oxobutanoate. 2-Oxobutanoate + CO2 + NADH + H+ <=> D-erythro-3-Methylmalate + NAD+ (R00994, EC 1.1.1.85). Catalysed by 3-isopropylmalate dehydrogenase: GII34_13725, GII34_15500.

## Guanine ribonucleotide degradation, GMP => Urate (module M00959, partly present)
1. GMP <=> Guanosine. GMP + H2O <=> Guanosine + Orthophosphate (R01227, EC 3.1.3.5). Catalysed by 5'-nucleotidase: GII34_01165; 5'/3'-nucleotidase: GII34_03720, GII34_07450.
2. Guanosine <=> Guanine. Guanosine + Orthophosphate <=> Guanine + alpha-D-Ribose 1-phosphate (R02147, EC 2.4.2.1). Catalysed by purine-nucleoside phosphorylase: deoD; purine-nucleoside/S-methyl-5'-thioadenosine phosphorylase / adenosine deaminase: pgeF.
3. Guanine <=> Xanthine. Guanine + H2O <=> Xanthine + Ammonia (R01676, EC 3.5.4.3). Catalysed by guanine deaminase: GII34_20480.
4. Xanthine <=> Urate. Reaction R02103 or R02107.

## Thiamine salvage pathway, HMP/HET => TMP (module M00899, partly present)
1. 5-(2-Hydroxyethyl)-4-methylthiazole <=> 4-Methyl-5-(2-phosphooxyethyl)thiazole. Reaction R04448.
2. New starting compound: 4-Amino-5-hydroxymethyl-2-methylpyrimidine <=> 4-Amino-2-methyl-5-(phosphooxymethyl)pyrimidine. ATP + 4-Amino-5-hydroxymethyl-2-methylpyrimidine <=> ADP + 4-Amino-2-methyl-5-(phosphooxymethyl)pyrimidine (R03471, EC 2.7.1.49). Catalysed by hydroxymethylpyrimidine/phosphomethylpyrimidine kinase: thiD.
3. 4-Amino-2-methyl-5-(phosphooxymethyl)pyrimidine <=> 4-Amino-5-hydroxymethyl-2-methylpyrimidine diphosphate. Reaction R04509 (thiD), as in step 7 of module M00895.
4. 4-Amino-5-hydroxymethyl-2-methylpyrimidine diphosphate + 4-Methyl-5-(2-phosphooxyethyl)thiazole <=> Thiamin monophosphate. 4-Amino-5-hydroxymethyl-2-methylpyrimidine diphosphate + 4-Methyl-5-(2-phosphooxyethyl)thiazole <=> Diphosphate + Thiamin monophosphate (R03223, EC 2.5.1.3). Catalysed by thiamine-phosphate pyrophosphorylase: GII34_20525.

## GABA biosynthesis, eukaryotes, putrescine => GABA (module M00135, partly present)
1. Putrescine <=> N-Acetylputrescine. Reaction R01156.
2. N-Acetylputrescine <=> N4-Acetylaminobutanal. N-Acetylputrescine + H2O + Oxygen <=> N4-Acetylaminobutanal + Ammonia + Hydrogen peroxide (R04025, EC 1.4.3.4). Catalysed by monoamine oxidase: GII34_09045.
3. N4-Acetylaminobutanal <=> 4-Acetamidobutanoate. N4-Acetylaminobutanal + NAD+ + H2O <=> 4-Acetamidobutanoate + NADH + H+ (R05050, EC 1.2.1.3). Catalysed by aldehyde dehydrogenase (NAD+): GII34_03595, GII34_05165, GII34_06975, GII34_07470, GII34_07510, GII34_09830, GII34_13220, GII34_13240, GII34_18295, GII34_18575, GII34_19740, GII34_19815.
4. 4-Acetamidobutanoate <=> 4-Aminobutanoate. Reaction R01987.

## Glycogen degradation, glycogen => glucose-6P (module M00855, partly present)
1. Starch <=> D-Glucose 1-phosphate. Starch + Orthophosphate <=> Amylose + D-Glucose 1-phosphate (R02111, EC 2.4.1.1). Catalysed by glycogen phosphorylase: glgP (GII34_11795); 4-alpha-glucanotransferase: malQ (GII34_17190).
2. D-Glucose 1-phosphate <=> D-Glucose 6-phosphate (R08639, EC 5.4.2.2). Catalysed by phosphoglucomutase: GII34_16780.

## Grixazone biosynthesis, aspartate 4-semialdehyde => grixazone B (module M00905, partly present)
1. L-Aspartate 4-semialdehyde <=> 2-Amino-4,5-dihydroxy-6-oxo-7-(phosphooxy)heptanoate. 2-Amino-4,5-dihydroxy-6-oxo-7-(phosphooxy)heptanoate <=> Glycerone phosphate + L-Aspartate 4-semialdehyde (R10673, EC 4.1.2.56). Catalysed by 2-amino-4,5-dihydroxy-6-oxo-7-(phosphooxy)heptanoate synthase: GII34_12230.
2. 2-Amino-4,5-dihydroxy-6-oxo-7-(phosphooxy)heptanoate <=> 3-Amino-4-hydroxybenzoate. 2-Amino-4,5-dihydroxy-6-oxo-7-(phosphooxy)heptanoate <=> 3-Amino-4-hydroxybenzoate + Orthophosphate + 2 H2O (R10469, EC 4.1.99.20). Catalysed by 3-amino-4-hydroxybenzoic acid synthase: GII34_12235.
3. 3-Amino-4-hydroxybenzoate <=> Grixazone B. Reaction R10720.

## CDP-Abe biosynthesis, Glc-1P => CDP-Abe (module M01030, partly present)
1. D-Glucose 1-phosphate <=> CDP-glucose. CTP + D-Glucose 1-phosphate <=> Diphosphate + CDP-glucose (R00956, EC 2.7.7.33). Catalysed by glucose-1-phosphate cytidylyltransferase: GII34_04210.
2. CDP-glucose <=> CDP-4-dehydro-6-deoxy-D-glucose. CDP-glucose <=> CDP-4-dehydro-6-deoxy-D-glucose + H2O (R02426, EC 4.2.1.45). Catalysed by CDP-glucose 4,6-dehydratase: rfbG (GII34_04230).
3. CDP-4-dehydro-6-deoxy-D-glucose <=> CDP-4-dehydro-3,6-dideoxy-D-glucose. Reaction R03391 or R03392.
4. CDP-4-dehydro-3,6-dideoxy-D-glucose <=> CDP-abequose. Reaction R08711.

## Zeaxanthin biosynthesis, lycopene => beta-carotene => zeaxanthin (module M01045, partly present)
1. Lycopene <=> gamma-Carotene (R05341, EC 5.5.1.19). Catalysed by lycopene beta-cyclase: GII34_12265.
2. gamma-Carotene <=> beta-Carotene (R03824, EC 5.5.1.19). Catalysed by lycopene beta-cyclase: GII34_12265.
3. beta-Carotene => beta-Cryptoxanthin. Reaction R07558.
4. beta-Cryptoxanthin => Zeaxanthin. Reaction R07559.

## Further reactions
- (25R)-3alpha,7alpha,12alpha-Trihydroxy-5beta-cholestan-26-oyl-CoA <=> (25S)-3alpha,7alpha,12alpha-Trihydroxy-5beta-cholestan-26-oyl-CoA (R08734, EC 5.1.99.4). Catalysed by alpha-methylacyl-CoA racemase: GII34_18035.
- (25R)-3alpha,7alpha-Dihydroxy-5beta-cholestanoyl-CoA <=> (25S)-3alpha,7alpha-Dihydroxy-5beta-cholestanoyl-CoA (R08739, EC 5.1.99.4). Catalysed by alpha-methylacyl-CoA racemase: GII34_18035.
- Obtusifoliol <=> 4alpha-Methyl-5alpha-ergosta-8,14,24(28)-trien-3beta-ol. Obtusifoliol + 3 [Reduced NADPH---hemoprotein reductase] + 3 Oxygen <=> 4alpha-Methyl-5alpha-ergosta-8,14,24(28)-trien-3beta-ol + Formate + 3 [Oxidized NADPH---hemoprotein reductase] + 4 H2O (R05731, EC 1.14.14.154). Catalysed by sterol 14alpha-demethylase: GII34_18275.
- 3-Hydroxypropionyl-CoA <=> Propenoyl-CoA. 3-Hydroxypropionyl-CoA <=> Propenoyl-CoA + H2O (R03045, EC 4.2.1.17). Catalysed by enoyl-CoA hydratase: GII34_03385, GII34_15870; 3-hydroxyacyl-CoA dehydrogenase / enoyl-CoA hydratase / 3-hydroxybutyryl-CoA epimerase: GII34_01835.
- Propenoyl-CoA <=> Propanoyl-CoA. Propanoyl-CoA + NADP+ <=> Propenoyl-CoA + NADPH + H+ (R00919, EC 1.3.1.-). Catalysed by acrylyl-CoA reductase (NADPH): GII34_10625.
- 2-Methylfumaryl-CoA <=> 3-Methylfumaryl-CoA (R09283, EC 5.4.1.3). Catalysed by 2-methylfumaryl-CoA isomerase: GII34_15840.
- 3-Methylfumaryl-CoA <=> (3S)-Citramalyl-CoA. 3-Methylfumaryl-CoA + H2O <=> (3S)-Citramalyl-CoA (R09282, EC 4.2.1.153). Catalysed by 3-methylfumaryl-CoA hydratase: GII34_22330.
- Lanosterol <=> 4,4-Dimethyl-5alpha-cholesta-8,14,24-trien-3beta-ol. Lanosterol + 3 [Reduced NADPH---hemoprotein reductase] + 3 Oxygen <=> 4,4-Dimethyl-5alpha-cholesta-8,14,24-trien-3beta-ol + Formate + 3 [Oxidized NADPH---hemoprotein reductase] + 4 H2O (R05640, EC 1.14.14.154). Catalysed by sterol 14alpha-demethylase: GII34_18275.
- Ultra-long-chain di-unsaturated 3-oxo-fatty acyl-[acyl-carrier protein] <=> Ultra-long-chain di-unsaturated (3R)-3-hydroxyacyl-[acyl-carrier protein]. Ultra-long-chain di-unsaturated (3R)-3-hydroxyacyl-[acyl-carrier protein] + NADP+ <=> Ultra-long-chain di-unsaturated 3-oxo-fatty acyl-[acyl-carrier protein] + NADPH + H+ (R13271, EC 1.1.1.-). Catalysed by meromycolic acid 3-oxoacyl-[acyl-carrier protein] reductase: GII34_12135.
- Ultra-long-chain di-unsaturated trans-2-enoyl-[acyl-carrier protein] <=> Ultra-long-chain di-unsaturated acyl-[acyl-carrier protein]. Ultra-long-chain di-unsaturated acyl-[acyl-carrier protein] + NAD+ <=> Ultra-long-chain di-unsaturated trans-2-enoyl-[acyl-carrier protein] + NADH + H+ (R13273, EC 1.3.1.118). Catalysed by meromycolic acid enoyl-[acyl-carrier protein] reductase: fabI.
- 4-Hydroxybutyryl-CoA <=> Crotonoyl-CoA. 4-Hydroxybutyryl-CoA <=> Crotonoyl-CoA + H2O (R10782, EC 4.2.1.120). Catalysed by 4-hydroxybutyryl-CoA dehydratase / vinylacetyl-CoA-Delta-isomerase: GII34_07415.
- 2-Hydroxymuconate <=> gamma-Oxalocrotonate (R03966, EC 5.3.2.6). Catalysed by 4-oxalocrotonate tautomerase: GII34_13985.
- 2-Hydroxy-5-methyl-cis,cis-muconate <=> 2-Oxo-5-methyl-cis-muconate (R05389, EC 5.3.2.6). Catalysed by 4-oxalocrotonate tautomerase: GII34_13985.
- OPC8-CoA <=> trans-2-Enoyl-OPC8-CoA. OPC8-CoA + FAD <=> trans-2-Enoyl-OPC8-CoA + FADH2 (R07888, EC 1.3.3.6). Catalysed by acyl-CoA oxidase: GII34_03960.
- 3-Oxo-OPC8-CoA <=> OPC6-CoA. OPC6-CoA + Acetyl-CoA <=> CoA + 3-Oxo-OPC8-CoA (R07891, EC 2.3.1.16). Catalysed by acetyl-CoA acyltransferase: GII34_05015, GII34_16950, GII34_18630, GII34_18645.
- OPC6-CoA <=> trans-2-Enoyl-OPC6-CoA. OPC6-CoA + FAD <=> trans-2-Enoyl-OPC6-CoA + FADH2 (R07892, EC 1.3.3.6). Catalysed by acyl-CoA oxidase: GII34_03960.
- 3-Oxo-OPC6-CoA <=> OPC4-CoA. OPC4-CoA + Acetyl-CoA <=> CoA + 3-Oxo-OPC6-CoA (R07895, EC 2.3.1.16). Catalysed by acetyl-CoA acyltransferase: GII34_05015, GII34_16950, GII34_18630, GII34_18645.
- OPC4-CoA <=> trans-2-Enoyl-OPC4-CoA. OPC4-CoA + FAD <=> trans-2-Enoyl-OPC4-CoA + FADH2 (R07896, EC 1.3.3.6). Catalysed by acyl-CoA oxidase: GII34_03960.
- 3-Oxo-OPC4-CoA <=> (+)-7-Isojasmonic acid CoA. (+)-7-Isojasmonic acid CoA + Acetyl-CoA <=> CoA + 3-Oxo-OPC4-CoA (R07899, EC 2.3.1.16). Catalysed by acetyl-CoA acyltransferase: GII34_05015, GII34_16950, GII34_18630, GII34_18645.
- (2S)-Ethylmalonyl-CoA <=> (2R)-Ethylmalonyl-CoA (R09979, EC 5.1.99.1). Catalysed by methylmalonyl-CoA/ethylmalonyl-CoA epimerase: mce.
- 2-Oxoglutarate <=> L-Glutamate. L-Glutamate + NADP+ + H2O <=> 2-Oxoglutarate + Ammonia + NADPH + H+ (R00248, EC 1.4.1.13, 1.4.1.4). Catalysed by glutamate dehydrogenase (NADP+): GII34_23100; glutamate synthase (NADPH) large chain: GII34_08565, gltB (GII34_13950), gltB (GII34_22960); glutamate synthase (NADPH) small chain: gltD (GII34_13945), gltD (GII34_22955).
- D-Erythrose 4-phosphate + Glycerone phosphate <=> Sedoheptulose 1,7-bisphosphate. Sedoheptulose 1,7-bisphosphate <=> Glycerone phosphate + D-Erythrose 4-phosphate (R01829, EC 4.1.2.13). Catalysed by fructose-bisphosphate aldolase, class II: fbaA.
- S-Adenosylmethioninamine <=> 5'-Methylthioadenosine. S-Adenosylmethioninamine + Putrescine <=> 5'-Methylthioadenosine + Spermidine (R01920, EC 2.5.1.16). Catalysed by spermidine synthase: GII34_02730.
- 5'-Methylthioadenosine <=> 5-Methylthio-D-ribose. 5'-Methylthioadenosine + H2O <=> Adenine + 5-Methylthio-D-ribose (R01401, EC 3.2.2.9). Catalysed by adenosylhomocysteine nucleosidase: GII34_16590.
- 5'-Methylthioadenosine <=> S-Methyl-5-thio-D-ribose 1-phosphate. 5'-Methylthioadenosine + Orthophosphate <=> Adenine + S-Methyl-5-thio-D-ribose 1-phosphate (R01402, EC 2.4.2.28). Catalysed by purine-nucleoside/S-methyl-5'-thioadenosine phosphorylase / adenosine deaminase: pgeF.
- Cobalt-sirohydrochlorin <=> Cobalt-factor III. Cobalt-sirohydrochlorin + S-Adenosyl-L-methionine <=> Cobalt-factor III + S-Adenosyl-L-homocysteine (R05808, EC 2.1.1.151). Catalysed by precorrin-2 C20-methyltransferase / precorrin-3B C17-methyltransferase: GII34_11675.
- Cobalt-precorrin 4 <=> Cobalt-precorrin 5A. Cobalt-precorrin 4 + S-Adenosyl-L-methionine <=> Cobalt-precorrin 5A + S-Adenosyl-L-homocysteine (R05810, EC 2.1.1.271). Catalysed by precorrin-4/cobalt-precorrin-4 C11-methyltransferase: cobM.
- Cobalt-precorrin 6 <=> Cobalt-dihydro-precorrin 6. Cobalt-precorrin 6 + NADH + H+ <=> Cobalt-dihydro-precorrin 6 + NAD+ (R05812, EC 1.3.1.106). Catalysed by precorrin-6A/cobalt-precorrin-6A reductase: GII34_11705.
- Cobalt-dihydro-precorrin 6 <=> Cobalt-precorrin 7. Cobalt-dihydro-precorrin 6 + S-Adenosyl-L-methionine <=> Cobalt-precorrin 7 + S-Adenosyl-L-homocysteine + CO2 (R07774, EC 2.1.1.196). Catalysed by precorrin-6B C5,15-methyltransferase / cobalt-precorrin-6B C5,C15-methyltransferase: cbiE.
- Cobalt-precorrin 7 <=> Cobalt-precorrin 8. Cobalt-precorrin 7 + S-Adenosyl-L-methionine <=> Cobalt-precorrin 8 + S-Adenosyl-L-homocysteine (R07775, EC 2.1.1.289). Catalysed by precorrin-6B C5,15-methyltransferase / cobalt-precorrin-6B C5,C15-methyltransferase: cbiE.
- Cobalt-precorrin 8 <=> Cobyrinate (R05814, EC 5.4.99.60). Catalysed by precorrin-8X/cobalt-precorrin-8 methylmutase: GII34_11670.
- Cobyrinate <=> Cob(II)yrinate a,c diamide. Cobyrinate + 2 L-Glutamine + 2 ATP + 2 H2O <=> Cob(II)yrinate a,c diamide + 2 L-Glutamate + 2 ADP + 2 Orthophosphate (R05815, EC 6.3.5.11). Catalysed by cobyrinic acid a,c-diamide synthase: GII34_09910.
- Dolichyl phosphate D-mannose + [Protein]-L-serine <=> (Man)1 (Ser/Thr)1. Dolichyl phosphate D-mannose + [Protein]-L-serine <=> Dolichyl phosphate + G13027 (R07620, EC 2.4.1.109). Catalysed by dolichyl-phosphate-mannose-protein mannosyltransferase: GII34_06535.
- D-Glycerate <=> 2-Phospho-D-glycerate. D-Glycerate + ATP <=> 2-Phospho-D-glycerate + ADP (R08572, EC 2.7.1.165). Catalysed by glycerate 2-kinase: GII34_14560.
- 2-Phosphoglycolate <=> Glycolate. 2-Phosphoglycolate + H2O <=> Glycolate + Orthophosphate (R01334, EC 3.1.3.18). Catalysed by phosphoglycolate phosphatase: GII34_14805.
- Glycolate + Oxygen <=> Glyoxylate + Hydrogen peroxide (R00475, EC 1.1.3.15). Catalysed by glycolate dehydrogenase FAD-linked subunit: GII34_03490, GII34_16410.
- 3-Ketoglutaryl-[acp] methyl ester <=> 3-Hydroxyglutaryl-[acp] methyl ester. 3-Ketoglutaryl-[acp] methyl ester + NADPH + H+ <=> 3-Hydroxyglutaryl-[acp] methyl ester + NADP+ (R10116, EC 1.1.1.100). Catalysed by 3-oxoacyl-[acyl-carrier protein] reductase: GII34_02930, GII34_06735, GII34_06780, GII34_07280, GII34_13210, GII34_17725, GII34_18255, GII34_18965, fabG, GII34_22315, GII34_22405.
- 3-Ketopimeloyl-[acp] methyl ester <=> 3-Hydroxypimeloyl-[acp] methyl ester. 3-Ketopimeloyl-[acp] methyl ester + NADPH + H+ <=> 3-Hydroxypimeloyl-[acp] methyl ester + NADP+ (R10120, EC 1.1.1.100). Catalysed by 3-oxoacyl-[acyl-carrier protein] reductase: GII34_02930, GII34_06735, GII34_06780, GII34_07280, GII34_13210, GII34_17725, GII34_18255, GII34_18965, fabG, GII34_22315, GII34_22405.
